Organism: Rattus norvegicus
Category: Metabolite Pathway / Metabolic
Propagated by homology from SMP0024658

Summary
A triglyceride (TG, triacylglycerol, TAG, or triacylglyceride) is an ester derived from glycerol and three fatty acids. Triglycerides are the main constituents of body fat in humans and other animals, as well as vegetable fat. They are also present in the blood to enable the bidirectional transference of adipose fat and blood glucose from the liver, and are a major component of human skin oils (Wikipedia). De novo biosynthesis of triglycerides is also known as the phosphatidic acid pathway, and it is mainly associated with the liver and adipose tissue. All membrane-localized enzymes are coloured dark green in the image. First, dihydroxyacetone phosphate (or glycerone phosphate) from glycolysis is used by the cytosolic enzyme glycerol-3-phosphate dehydrogenase [NAD(+)] to synthesize sn-glycerol 3-phosphate. Second, the mitochondrial outer membrane enzyme glycerol-3-phosphate acyltransferase esterifies an acyl-group to the sn-1 position of sn-glycerol 3-phosphate to form 1-acyl-sn-glycerol 3-phosphate (lysophosphatidic acid or LPA). The next three steps are localized to the endoplasmic reticulum membrane. The enzyme 1-acyl-sn-glycerol-3-phosphate acyltransferase converts LPA into phosphatidic acid (1,2-diacyl-sn-glycerol 3-phosphate) by esterifying an acyl-group to the sn-2 position of the glycerol backbone. Next, magnesium-dependent phosphatidate phosphatase catalyzes the conversion of phosphatidic acid into diacylglycerol. Last, the enzyme diacylglycerol O-acyltransferase synthesizes triacylglycerol from diacylglycerol and a fatty acyl-CoA.

Reactions and transport
1. NADH + Dihydroxyacetone phosphate + Hydrogen Ion => NAD + Glycerol 3-phosphate; enzyme: Glycerol-3-phosphate dehydrogenase [NAD(+)], cytoplasmic (Gpd1l)
2. gamma-Linolenoyl-CoA + Glycerol 3-phosphate => Coenzyme A + LPA(18:3(6Z,9Z,12Z)/0:0); enzyme: Glycerol-3-phosphate acyltransferase 2, mitochondrial (Gpat2)
3. Transport: LPA(18:3(6Z,9Z,12Z)/0:0) [Mitochondrial Outer Membrane] => LPA(18:3(6Z,9Z,12Z)/0:0) [Endoplasmic Reticulum Membrane]
4. alpha-Linolenoyl-CoA + LPA(18:3(6Z,9Z,12Z)/0:0) => Coenzyme A + PA(18:3(6Z,9Z,12Z)/18:3(9Z,12Z,15Z)); enzyme: 1-acylglycerol-3-phosphate O-acyltransferase 1
5. Water + PA(18:3(6Z,9Z,12Z)/18:3(9Z,12Z,15Z)) => DG(18:3(6Z,9Z,12Z)/18:3(9Z,12Z,15Z)/0:0) + Phosphate; enzyme: Lipin 2
6. DG(18:3(6Z,9Z,12Z)/18:3(9Z,12Z,15Z)/0:0) + Adrenoyl-CoA => Coenzyme A + TG(18:3(6Z,9Z,12Z)/18:3(9Z,12Z,15Z)/22:4(7Z,10Z,13Z,16Z)); enzyme: Diacylglycerol O-acyltransferase (Dgat1)

Linked pathways
Glycolysis via Dihydroxyacetone phosphate

Proteins
Glycerol-3-phosphate dehydrogenase [NAD(+)] (Gpd1l, D3ZAP9); Glycerol-3-phosphate acyltransferase 2, mitochondrial (Gpat2, D3ZI76); 1-acylglycerol-3-phosphate O-acyltransferase 1; Lipin 2; Diacylglycerol O-acyltransferase 1 (Dgat1, Q9ERM3)

Metabolites
Adrenoyl-CoA; Coenzyme A; DG(18:3(6Z,9Z,12Z)/18:3(9Z,12Z,15Z)/0:0); Dihydroxyacetone phosphate; Glycerol 3-phosphate; Hydrogen Ion; LPA(18:3(6Z,9Z,12Z)/0:0); NAD; NADH; PA(18:3(6Z,9Z,12Z)/18:3(9Z,12Z,15Z)); Phosphate; TG(18:3(6Z,9Z,12Z)/18:3(9Z,12Z,15Z)/22:4(7Z,10Z,13Z,16Z)); Water; alpha-Linolenoyl-CoA; gamma-Linolenoyl-CoA

References
PMID 15057822, PMID 22673903

Pathway: De Novo Triacylglycerol Biosynthesis TG(18:3(6Z,9Z,12Z)/18:3(9Z,12Z,15Z)/22:4(7Z,10Z,13Z,16Z)) (SMP0090917, PW091937)